Nicotinate and nicotinamide metabolism in an organism or community that the file does not name
Subsystem of S56_minglc_871_04-11-2021 (andreas-wagner-uzh/community-assembly-2022), a genome-scale metabolic model of an organism or community that the file does not name. It holds 4 reactions.
The model file names no subsystems; reactions are grouped by the subsystem or pathway that their identifiers have in BiGG, VMH, KEGG or MetaCyc, so a group may be only a fragment of its pathway.

1. Nicotinamide-D-ribonucleotide amidohydrolase
   H2O + H+ + Nicotinamide ribonucleotide => NH3 + Nicotinate ribonucleotide  (cytosol)

2. Nicotinamide-nucleotide:pyrophosphate
   PPi + Nicotinamide ribonucleotide <=> PRPP + Nicotinamide  (cytosol)

3. Deamido-NAD+:L-glutamine amido-ligase (AMP-forming)
   H2O + ATP + L-Glutamine + dnad => NAD + PPi + AMP + L-Glutamate  (cytosol)

4. nicotinate:NADP+ 6-oxidoreductase (hydroxylating)
   H2O + NADP + Niacin => NADPH + H+ + 6-Hydroxynicotinate  (cytosol)